One subsystem of SRR9274745.asm1 (Gibbons-Lab/2021_microbiome_course_data), a genome-scale metabolic model of an organism or community that the file does not name: 12 reactions and 16 genes.
The model file names no subsystems; reactions are grouped by the subsystem or pathway that their identifiers have in BiGG, VMH, KEGG or MetaCyc, so a group may be only a fragment of its pathway.

reaction | equation | compartment | EC | gene rule | PMID
Acetate kinase | Acetate + ATP ⇌ Acetyl phosphate + ADP | cytosol | 2.7.2.1, 2.7.2.15 | k141_14_6 or k141_66_110 | -
Phosphotransacetylase | Acetyl-CoA + Phosphate ⇌ Acetyl phosphate + CoA | cytosol | 2.3.1.8 | k141_14_7 | -
Alcohol dehydrogenase (L-lactaldehyde) | L-Lactaldehyde + NAD+ ⇌ H+ + Methylglyoxal + NADH | cytosol | 1.1.1.21, 1.1.1.6, 1.1.1.78 | k141_65_2 or k141_66_119 | -
PANO | H2O + Methylglyoxal + NAD+ → 2 H+ + NADH + Pyruvate | cytosol | - | k141_66_131 | -
Pyruvate formate lyase | CoA + Pyruvate → Acetyl-CoA + Formate | cytosol | 2.3.1.54 | k141_30_14 or (k141_30_14 and k141_30_15) | -
Acetaldehyde dehydrogenase (acetylating) | Acetaldehyde + CoA + NAD+ ⇌ Acetyl-CoA + H+ + NADH | cytosol | 1.2.1.10 | k141_18_104 or k141_25_16 | -
Aldose reductase (acetol) | Acetol cytosol + H+ + NADPH → (S)-Propane-1,2-diol + NADP+ | cytosol | - | k141_18_104 or k141_39_1 | -
D-Lactaldehyde NAD+ oxidoreductase (glutathione-formylating) | Reduced glutathione + D-Lactaldehyde + NAD+ ⇌ H+ + (R)-S-Lactoylglutathione + NADH | cytosol | - | k141_65_2 | -
Lactate racemase | L-Lactate ⇌ D-Lactate | cytosol | 5.1.2.1 | k141_39_17 | -
Sodium transport out via ABC system | ATP [cytosol] + H2O [cytosol] + Sodium [cytosol] → ADP [cytosol] + H+ [cytosol] + Sodium [extracellular space] + Phosphate [cytosol] | several | 3.6.3.15, 3.6.3.7 | k141_18_6 | -
Alcohol dehydrogenase  reverse rxn  acetaldehyde   ethanol | Acetaldehyde + H+ + NADH ⇌ Ethanol + NAD+ | cytosol | 1.1.1.1, 1.1.1.71 | k141_18_10 or k141_65_2 or k141_66_95 | -
Alcohol dehydrogenase (ethanol) | Ethanol + NAD+ ⇌ Acetaldehyde + H+ + NADH | cytosol | 1.1.1.1, 1.1.1.71 | k141_18_10 or k141_18_104 or k141_25_16 or k141_59_24 or k141_65_2 or k141_66_95 | -

Genes: k141_18_104, k141_25_16, k141_14_6, k141_66_110, k141_65_2, k141_66_119, k141_18_10, k141_66_95, k141_59_24, k141_39_1, k141_39_17, k141_18_6, k141_66_131, k141_30_14, k141_30_15, k141_14_7

Subsystem: Pyruvate metabolism